ATP-driven transport in an organism or community that the file does not name
Subsystem of GSMM_BcATCC14579_C6 (alexjouvett/GSMM_BcATCC14579_C6), a genome-scale metabolic model of an organism or community that the file does not name. It holds 3 reactions and 6 genes.
The model file names no subsystems; reactions are grouped by the subsystem or pathway that their identifiers have in BiGG, VMH, KEGG or MetaCyc, so a group may be only a fragment of its pathway.

- ATP [cytosol] + H2O [cytosol] + L-Arginine [extracellular space] → ADP [cytosol] + L-Arginine [cytosol] + H+ [cytosol] + Phosphate [cytosol]. L-arginine transport via ABC system (EC 3.6.3.21), encoded by G_WP_000633864_1 or (G_WP_000590206_1 and G_WP_000737662_1 and G_WP_001046916_1).
- ATP [cytosol] + H2O [cytosol] + L-Lysine [extracellular space] → ADP [cytosol] + H+ [cytosol] + L-Lysine [cytosol] + Phosphate [cytosol]. L-lysine transport via ABC system (EC 3.6.3.21), encoded by G_WP_000633864_1.
- ATP [cytosol] + H2O [cytosol] + L-Threonine [extracellular space] → ADP [cytosol] + H+ [cytosol] + Phosphate [cytosol] + L-Threonine [cytosol]. L-threonine transport via ABC system, encoded by G_WP_000382787_1 or (G_WP_000382787_1 and G_WP_001196695_1).